One subsystem of Lactobacillus casei strain HZ-1 (Tjmoutinho/Lactobacillus), a genome-scale metabolic model of Lacticaseibacillus casei: 13 reactions and 13 genes.
The model file names no subsystems; reactions are grouped by the subsystem or pathway that their identifiers have in BiGG, VMH, KEGG or MetaCyc, so a group may be only a fragment of its pathway.

- H2O + NADP + 4-Oxobutanoate => NADPH + Succinate + 2 H+ in the cytosol. Succinate-semialdehyde:NADP+ oxidoreductase (EC 1.2.1.16, 1.2.1.79), encoded by 1582__SBML_DOTYSBML_DOT__peg_._1212.
- H2O + N-Acetyl-L-aspartate <=> Acetate + L-Aspartate in the cytosol. N-Acetyl-L-aspartate amidohydrolase (EC 3.5.1.15), encoded by 1582__SBML_DOTYSBML_DOT__peg_._2319.
- 2-Oxoglutarate + L-Aspartate <=> L-Glutamate + Oxaloacetate in the cytosol. L-Aspartate:2-oxoglutarate aminotransferase (EC 2.6.1.1), encoded by 1582__SBML_DOTYSBML_DOT__peg_._2241.
- ATP + NH3 + L-Glutamate => ADP + Phosphate + L-Glutamine + H+ in the cytosol. L-Glutamate:ammonia ligase (ADP-forming) (EC 6.3.1.2), encoded by 1582__SBML_DOTYSBML_DOT__peg_._1602.
- NADP + 2 L-Glutamate <=> NADPH + 2-Oxoglutarate + L-Glutamine + H+ in the cytosol. L-Glutamate:NADP+ oxidoreductase (transaminating) (EC 1.4.1.13), encoded by 1582__SBML_DOTYSBML_DOT__peg_._1749 and 1582__SBML_DOTYSBML_DOT__peg_._1750.
- H2O + NADP + L-Glutamate <=> NADPH + NH3 + 2-Oxoglutarate + H+ in the cytosol. L-Glutamate:NADP+ oxidoreductase (deaminating) (EC 1.4.1.3, 1.4.1.4), encoded by 1582__SBML_DOTYSBML_DOT__peg_._697.
- ATP + L-Aspartate + Citrulline <=> PPi + AMP + 2 H+ + L-Argininosuccinate in the cytosol. L-Citrulline:L-aspartate ligase (AMP-forming) (EC 6.3.4.5), encoded by 1582__SBML_DOTYSBML_DOT__peg_._2364.
- L-Argininosuccinate <=> L-Arginine + Fumarate in the cytosol. 2-(Nomega-L-arginino)succinate arginine-lyase (fumarate-forming) (EC 4.3.2.1), encoded by 1582__SBML_DOTYSBML_DOT__peg_._2365.
- L-Aspartate <=> NH3 + Fumarate in the cytosol. L-Aspartate ammonia-lyase (EC 3.5.1.38, 4.3.1.1), encoded by 1582__SBML_DOTYSBML_DOT__peg_._2499.
- H2O + NAD + 4-Oxobutanoate => NADH + Succinate + 2 H+ in the cytosol. Succinate-semialdehyde:NAD+ oxidoreductase (EC 1.2.1.16, 1.2.1.24), encoded by 1582__SBML_DOTYSBML_DOT__peg_._1212.
- H2O + 2 ATP + CO2 + NH3 <=> 2 ADP + Phosphate + 3 H+ + Carbamoylphosphate in the cytosol. Carbon-dioxide:ammonia ligase (ADP-forming,carbamate-phosphorylating) (EC 6.3.4.16, 6.3.4.16-), encoded by 1582__SBML_DOTYSBML_DOT__peg_._1765.
- H2O + NAD + L-Alanine <=> NADH + NH3 + Pyruvate + H+ in the cytosol. L-Alanine:NAD+ oxidoreductase (deaminating) (EC 1.4.1.1), encoded by 1582__SBML_DOTYSBML_DOT__peg_._2574.
- H2O + L-Asparagine => NH3 + L-Aspartate in the cytosol. L-Asparagine amidohydrolase (EC 3.5.1.1, 3.5.1.38), encoded by 1582__SBML_DOTYSBML_DOT__peg_._1187.

Genes: 1582__SBML_DOTYSBML_DOT__peg_._1212, 1582__SBML_DOTYSBML_DOT__peg_._2365, 1582__SBML_DOTYSBML_DOT__peg_._2319, 1582__SBML_DOTYSBML_DOT__peg_._1602, 1582__SBML_DOTYSBML_DOT__peg_._1765, 1582__SBML_DOTYSBML_DOT__peg_._697, 1582__SBML_DOTYSBML_DOT__peg_._2574, 1582__SBML_DOTYSBML_DOT__peg_._2241, 1582__SBML_DOTYSBML_DOT__peg_._2364, 1582__SBML_DOTYSBML_DOT__peg_._1749, 1582__SBML_DOTYSBML_DOT__peg_._1750, 1582__SBML_DOTYSBML_DOT__peg_._1187, 1582__SBML_DOTYSBML_DOT__peg_._2499

Subsystem: Alanine, aspartate and glutamate metabolism